Path2Models BMID000000141445: Porphyrin and chlorophyll metabolism
Organism: Rhodobacter sphaeroides (strain ATCC 17029 / ATH 2.4.9)
69 reactions and 98 genes.
The model assigns no subsystems; reactions are grouped by the KEGG pathway of their KEGG reaction, so a group may be only a fragment of its pathway. Arrows are two-way because the pipeline did not curate directions.

1. succinyl-CoA:glycine C-succinyltransferase (decarboxylating) (MNXR628_i), EC 2.3.1.37
   H(+) + glycine + succinyl-CoA(5-) ⇌ CoA + CO(2) + 5-aminolevulinate  (intracellular)
   Genes: Rsph17029_1630 or Rsph17029_3755

2. 5-aminolevulinate hydro-lyase (adding 5-aminolevulinate and cyclizing; porphobilinogen-forming) (MNXR4380_i), EC 4.2.1.24
   H(+) + 2 H2O + porphobilinogen(1-) ⇌ 2 5-aminolevulinate  (intracellular)
   Genes: Rsph17029_1445 or MetaCyc_GHC8_1467_MONOMER

3. (S)-4-Amino-5-oxopentanoate 4,5-aminomutase (MNXR2422_i), EC 5.4.3.8
   5-aminolevulinate ⇌ (S)-4-amino-5-oxopentanoic acid zwitterion  (intracellular)
   Genes: Rsph17029_0220 or MetaCyc_GHC8_227_MONOMER

4. L-glutamate-semialdehyde: NADP+ oxidoreductase(L-glutamyl-tRNA(Glu)-forming) (MNXR48203_i), EC 1.2.1.70
   H(+) + NADPH + L-glutamyl-tRNA(Glu) ⇌ (S)-4-amino-5-oxopentanoic acid zwitterion + NADP(+) + tRNA(Glu)  (intracellular)

5. magnesium-protoporphyrin-IX 13-monomethyl ester,NADPH:oxygen oxidoreductase (hydroxylating) (MNXR37661_i), EC 1.14.13.81
   2 H2O + NADP(+) + divinyl protochlorophyllide a ⇌ H(+) + dioxygen + NADPH + 131-oxo-magnesium-protoporphyrin IX 13-monomethyl ester  (intracellular)
   Genes: Rsph17029_1938 or Rsph17029_1924 or MetaCyc_GHC8_1957_MONOMER

6. R06270 (MNXR60057_i)
   AH2 + divinyl protochlorophyllide a ⇌ an oxidized electron acceptor + 131-oxo-magnesium-protoporphyrin IX 13-monomethyl ester  (intracellular)
   Genes: Rsph17029_1924 or Rsph17029_1938

7. R06269 (MNXR60056_i)
   AH2 + 131-oxo-magnesium-protoporphyrin IX 13-monomethyl ester ⇌ an oxidized electron acceptor + 131-hydroxy-magnesium-protoporphyrin IX 13-monomethyl ester  (intracellular)
   Genes: Rsph17029_1924 or Rsph17029_1938

8. R06268 (MNXR60055_i)
   H2O + an oxidized electron acceptor + magnesium-protoporphyrin IX 13-monomethyl ester ⇌ AH2 + 131-hydroxy-magnesium-protoporphyrin IX 13-monomethyl ester  (intracellular)
   Genes: Rsph17029_1924 or Rsph17029_1938

9. magnesium-protoporphyrin-IX 13-monomethyl ester,NADPH:oxygen oxidoreductase (hydroxylating) (MNXR37660_i), EC 1.14.13.81
   2 H2O + NADP(+) + 131-oxo-magnesium-protoporphyrin IX 13-monomethyl ester ⇌ H(+) + dioxygen + NADPH + 131-hydroxy-magnesium-protoporphyrin IX 13-monomethyl ester  (intracellular)
   Genes: Rsph17029_1938 or Rsph17029_1924 or MetaCyc_GHC8_1957_MONOMER

10. magnesium-protoporphyrin-IX 13-monomethyl ester,NADPH:oxygen oxidoreductase (hydroxylating) (MNXR51738_i), EC 1.14.13.81
   H2O + NADP(+) + 131-hydroxy-magnesium-protoporphyrin IX 13-monomethyl ester ⇌ H(+) + dioxygen + NADPH + magnesium-protoporphyrin IX 13-monomethyl ester  (intracellular)
   Genes: Rsph17029_1938 or Rsph17029_1924 or MetaCyc_GHC8_1957_MONOMER

11. S-adenosyl-L-methionine:magnesium-protoporphyrin-IX O-methyltransferase (MNXR51131_i), EC 2.1.1.11
   S-adenosyl-L-homocysteine + magnesium-protoporphyrin IX 13-monomethyl ester ⇌ S-adenosyl-L-methionine + Mg-protoporphyrin  (intracellular)
   Genes: Rsph17029_1932 or MetaCyc_GHC8_1965_MONOMER

12. coproporphyrinogen-III:S-adenosyl-L-methionine oxidoreductase(decarboxylating) (MNXR1273_i), EC 1.3.99.22
   2 CO(2) + 2 5'-deoxyadenosine + protoporphyrinogen(2-) + 2 L-methionine zwitterion ⇌ 2 S-adenosyl-L-methionine + coproporphyrinogen III(4-)  (intracellular)
   Genes: Rsph17029_1962 or Rsph17029_2354 or Rsph17029_2885 or Rsph17029_2337 or MetaCyc_GHC8_1995_MONOMER or MetaCyc_GHC8_2391_MONOMER or MetaCyc_GHC8_2929_MONOMER

13. S-adenosyl-L-methionine:uroporphyrin-III C-methyltransferase (MNXR32574_i), EC 2.1.1.107
   H(+) + 2 S-adenosyl-L-homocysteine + dihydrosirohydrochlorin ⇌ 2 S-adenosyl-L-methionine + uroporphyrinogen III(8-)  (intracellular)
   Genes: Rsph17029_0595 or Rsph17029_1476

14. S-adenosyl-L-methionine:cobalt-factor-II C20-methyltransferase (MNXR59918_i), EC 2.1.1.151
   H(+) + S-adenosyl-L-homocysteine + cobalt-factor III ⇌ S-adenosyl-L-methionine + cobalt-sirohydrochlorin  (intracellular)
   Genes: Rsph17029_1470

15. R05809 (MNXR30917_i), EC 2.1.1.131
   S-adenosyl-L-homocysteine + cobalt-precorrin 4 ⇌ S-adenosyl-L-methionine + cobalt-precorrin 3  (intracellular)
   Genes: Rsph17029_1471

16. cobalt-precorrin-4 methyltransferase (MNXR30918_i), EC 2.1.1.133
   H(+) + S-adenosyl-L-homocysteine + cobalt-precorrin 5 ⇌ S-adenosyl-L-methionine + cobalt-precorrin 4  (intracellular)
   Genes: Rsph17029_1475

17. S-adenosyl-L-methionine:precorrin-4 C20-methyltransferase (MNXR32098_i), EC 2.1.1.130
   H(+) + precorrin-3A(7-) + S-adenosyl-L-homocysteine ⇌ S-adenosyl-L-methionine + dihydrosirohydrochlorin  (intracellular)
   Genes: Rsph17029_1470

18. S-adenosyl-L-methionine:precorrin-3B C17-methyltransferase (MNXR4114_i), EC 2.1.1.131
   2 H(+) + precorrin-4(8-) + S-adenosyl-L-homocysteine ⇌ precorrin-3B(7-) + S-adenosyl-L-methionine  (intracellular)
   Genes: Rsph17029_1471

19. S-adenosyl-L-methionine:precorrin-4 C11 methyltransferase (MNXR4113_i), EC 2.1.1.133
   H(+) + precorrin-5(8-) + S-adenosyl-L-homocysteine ⇌ precorrin-4(8-) + S-adenosyl-L-methionine  (intracellular)
   Genes: Rsph17029_1475 or MetaCyc_GHC8_1498_MONOMER

20. R05219 (MNXR4564_i), EC 2.1.1.152
   2 H(+) + precorrin-6A + S-adenosyl-L-homocysteine + acetate ⇌ precorrin-5(8-) + S-adenosyl-L-methionine + H2O  (intracellular)
   Genes: Rsph17029_1477

21. S-Adenosyl-L-methionine:1-precorrin-6Y C5,15-methyltransferase (C-12-decarboxylating) (MNXR32100_i), EC 2.1.1.132
   2 H(+) + CO(2) + precorrin-8X(7-) + 2 S-adenosyl-L-homocysteine ⇌ 2 S-adenosyl-L-methionine + precorrin-6B  (intracellular)
   Genes: Rsph17029_1473 or MetaCyc_GHC8_1496_MONOMER

22. R09062 (MNXR18569_i)
   S-adenosyl-L-homocysteine + Bacteriochlorophyllide d ⇌ 3-Vinylbacteriochlorophyllide d + S-adenosyl-L-methionine + H2O  (intracellular)
   Genes: Rsph17029_1927

23. precorrin-6Y:NADP+ oxidoreductase (MNXR32809_i), EC 1.3.1.54
   H(+) + H(+) + precorrin-6A + NADPH ⇌ NADP(+) + precorrin-6B  (intracellular)
   Genes: Rsph17029_1472

24. R05812 (MNXR55165_i), EC 1.3.1.54
   H(+) + cobalt-precorrin-6A + NADPH ⇌ NADP(+) + cobalt-dihydro-precorrin 6  (intracellular)
   Genes: Rsph17029_1472

25. R09058 (MNXR61022_i)
   3 H(+) + H(+) + Geranylgeranyl diphosphate + 3 NADPH + Bacteriochlorophyllide a ⇌ diphosphate(3-) + bacteriochlorophyll a + 3 NADP(+)  (intracellular)
   Genes: Rsph17029_1922 or Rsph17029_1920

26. R09057 (MNXR61021_i)
   3 H(+) + Bacteriochlorophyllide b + Geranylgeranyl diphosphate + 3 NADPH ⇌ diphosphate(3-) + 3 NADP(+) + Bacterio-chlorophyll b  (intracellular)
   Genes: Rsph17029_1922 or Rsph17029_1920

27. chlorophyllide-a:NADP+ oxidoreductase (MNXR38021_i), EC 1.3.1.33, 1.3.1.75
   H(+) + NADPH + divinyl protochlorophyllide a ⇌ NADP(+) + monovinyl protochlorophyllide a  (intracellular)
   Genes: Rsph17029_1923 or MetaCyc_GHC8_3865_MONOMER

28. R06271 (MNXR60058_i)
   2 H(+) + divinyl protochlorophyllide a ⇌ monovinyl protochlorophyllide a  (intracellular)
   Genes: Rsph17029_1923

29. ATP-dependent ferredoxin:protochlorophyllide-a 7,8-oxidoreductase (MNXR60060_i), EC 1.3.7.7
   reduced ferredoxin + 2 ATP + chlorophyllide a ⇌ oxidized ferredoxin + 2 ADP + 2 phosphate + monovinyl protochlorophyllide a  (intracellular)
   Genes: Rsph17029_1928 or Rsph17029_1929 or Rsph17029_1931 or MetaCyc_GHC8_1961_MONOMER

30. Chlorophyllide-a:NADP+ 7,8-oxidoreductase (MNXR38018_i), EC 1.3.1.33
   H(+) + NADPH + monovinyl protochlorophyllide a ⇌ NADP(+) + chlorophyllide a  (intracellular)
   Genes: Rsph17029_1928 or Rsph17029_1929 or Rsph17029_1931

31. chlorophyllide-a:phytyl-diphosphate phytyltransferase (MNXR56266_i), EC 2.5.1.62, 3.1.1.14
   H(+) + diphosphate(3-) + chlorophyll a ⇌ H(+) + chlorophyllide a + Phytyl diphosphate  (intracellular)
   Genes: Rsph17029_1922

32. 3-vinylbacteriochlorophyllide-a:ferredoxin oxidoreductase (MNXR61020_i)
   reduced ferredoxin + chlorophyllide a ⇌ 3-Vinylbacteriochlorophyllide a + oxidized ferredoxin  (intracellular)
   Genes: Rsph17029_1904 or Rsph17029_1905 or Rsph17029_1906

33. 3-hydroxyethylbacteriochlorophyllide-a hydro-lyase (3-vinylbacteriochlorophyllide-a-forming) (MNXR18561_i), EC 4.2.1.-
   3-Vinylbacteriochlorophyllide a + H2O ⇌ 3-Hydroxyethylbacteriochlorophyllide a  (intracellular)
   Genes: Rsph17029_1927

34. 3-hydroxyethylbacteriochlorophyllide-a:ferredoxin oxidoreductase (MNXR18567_i)
   reduced ferredoxin + 3-hydroxyethylchlorophyllide a ⇌ oxidized ferredoxin + 3-Hydroxyethylbacteriochlorophyllide a  (intracellular)
   Genes: Rsph17029_1904 or Rsph17029_1905 or Rsph17029_1906

35. R09055 (MNXR18562_i), EC 1.-.-.-
   3-Hydroxyethylbacteriochlorophyllide a ⇌ Bacteriochlorophyllide a  (intracellular)
   Genes: Rsph17029_1907

36. 3-hydroxyethylchlorophyllide-a hydro-lyase (chlorophyllide-a-forming) (MNXR37824_i), EC 4.2.1.-
   H2O + chlorophyllide a ⇌ 3-hydroxyethylchlorophyllide a  (intracellular)
   Genes: Rsph17029_1927

37. chlorophyll chlorophyllidohydrolase (MNXR37702_i), EC 3.1.1.14
   H2O + chlorophyll a ⇌ H(+) + phytol + chlorophyllide a  (intracellular)
   Genes: Rsph17029_1922

38. chlorophyll chlorophyllidohydrolase (MNXR61028_i), EC 3.1.1.14
   H(+) + phytol + chlorophyllide b ⇌ chlorophyll b + H2O  (intracellular)
   Genes: Rsph17029_1922

39. chlorophyllide-b:phytyl-diphosphate phytyltransferase (MNXR61027_i), EC 2.5.1.-, 2.5.1.62
   H(+) + chlorophyll b + diphosphate(3-) ⇌ H(+) + Phytyl diphosphate + chlorophyllide b  (intracellular)
   Genes: Rsph17029_1922

40. protoheme IX farnesyltransferase (MNXR55622_i), EC 2.5.1.-
   H2O + heme b + Farnesyl diphosphate ⇌ diphosphate(3-) + ferroheme o  (intracellular)
   Genes: Rsph17029_0475 or MetaCyc_GHC8_486_MONOMER

41. R07412 (MNXR2936_i)
   ferroheme o ⇌ heme a  (intracellular)
   Genes: Rsph17029_3524

42. L-glutamate:tRNA(Glu) ligase (AMP-forming) (MNXR48752_i), EC 6.1.1.17, 6.1.1.24
   ATP + L-glutamate + tRNA(Glu) ⇌ diphosphate(3-) + AMP + L-glutamyl-tRNA(Glu)  (intracellular)
   Genes: Rsph17029_0705 or Rsph17029_2455 or MetaCyc_GHC8_719_MONOMER or MetaCyc_GHC8_1306_MONOMER or MetaCyc_GHC8_2494_MONOMER

43. R05222 (MNXR356_i), EC 2.7.7.62
   H(+) + GTP + adenosylcobinamide phosphate(1-) ⇌ diphosphate(3-) + adenosylcobinamide-GDP  (intracellular)
   Genes: Rsph17029_2255 or MetaCyc_GHC8_2289_MONOMER

44. R05223 (MNXR496_i), EC 2.7.8.26
   H(+) + GMP(3-) + adenosylcobalamin ⇌ adenosylcobinamide-GDP + alpha-ribazole  (intracellular)
   Genes: Rsph17029_1090 or MetaCyc_GHC8_1110_MONOMER

45. R04594 (MNXR4671_i), EC 3.1.3.73
   alpha-ribazole + phosphate ⇌ alpha-ribazole 5'-phosphate(2-) + H2O  (intracellular)

46. Nicotinate-nucleotide:dimethylbenzimidazole phospho-D-ribosyltransferase (MNXR3837_i), EC 2.4.2.21
   H(+) + alpha-ribazole 5'-phosphate(2-) + nicotinate ⇌ 5,6-dimethylbenzimidazole + nicotinate beta-D-ribonucleotide  (intracellular)
   Genes: Rsph17029_1091 or MetaCyc_GHC8_1111_MONOMER

47. Uroporphyrinogen-III carboxy-lyase (MNXR5288_i), EC 4.1.1.37
   4 H(+) + uroporphyrinogen III(8-) ⇌ 4 CO(2) + coproporphyrinogen III(4-)  (intracellular)
   Genes: Rsph17029_2335 or MetaCyc_GHC8_2372_MONOMER

48. Coproporphyrinogen:oxygen oxidoreductase(decarboxylating) (MNXR1272_i), EC 1.3.3.3
   2 H(+) + dioxygen + coproporphyrinogen III(4-) ⇌ 2 CO(2) + 2 H2O + protoporphyrinogen(2-)  (intracellular)
   Genes: Rsph17029_2337 or Rsph17029_1962 or Rsph17029_2354 or Rsph17029_2885 or MetaCyc_GHC8_1995_MONOMER or MetaCyc_GHC8_2391_MONOMER or MetaCyc_GHC8_2929_MONOMER or MetaCyc_GHC8_2374_MONOMER

49. Uroporphyrinogen I carboxy-lyase (MNXR5289_i), EC 4.1.1.37
   4 H(+) + uroporphyrinogen I ⇌ 4 CO(2) + coproporphyrinogen I  (intracellular)
   Genes: Rsph17029_2335 or MetaCyc_GHC8_2372_MONOMER

50. protoporphyrinogen-IX:oxygen oxidoreductase (MNXR56673_i), EC 1.3.3.4
   3 hydrogen peroxide + Protoporphyrin ⇌ protoporphyrinogen(2-) + 3 dioxygen  (intracellular)

51. Hydroxymethylbilane hydro-lyase(cyclizing) (MNXR5287_i), EC 4.2.1.75
   H2O + uroporphyrinogen III(8-) ⇌ preuroporphyrinogen(8-)  (intracellular)
   Genes: Rsph17029_0160

52. porphobilinogen:(4-[2-carboxyethyl]-3-[carboxymethyl]pyrrol-2-yl)methyltransferase (hydrolysing) (MNXR2980_i), EC 2.5.1.61, 4.2.1.24, 4.3.1.8
   H2O + 4 porphobilinogen(1-) ⇌ 4 NH4(+) + preuroporphyrinogen(8-)  (intracellular)
   Genes: Rsph17029_2334

53. Magnesium-protoporphyrin IX chelatase (MNXR55730_i), EC 6.6.1.1
   H2O + ATP + Mg(2+) + Protoporphyrin ⇌ 3 H(+) + ADP + phosphate + Mg-protoporphyrin  (intracellular)
   Genes: Rsph17029_1916 or Rsph17029_1917 or Rsph17029_1930 or MetaCyc_GHC8_474_MONOMER or MetaCyc_GHC8_1949_MONOMER or MetaCyc_GHC8_1950_MONOMER

54. protoheme ferro-lyase (protoporphyrin-forming) (MNXR55401_i), EC 4.99.1.1
   2 H(+) + heme b ⇌ Fe(2+) + Protoporphyrin  (intracellular)
   Genes: Rsph17029_2858 or MetaCyc_GHC8_2902_MONOMER

55. Precorrin 8X 11,12-methylmutase (MNXR32101_i), EC 5.4.1.2
   H(+) + precorrin-8X(7-) ⇌ hydrogenobyrinate  (intracellular)
   Genes: Rsph17029_1469 or MetaCyc_GHC8_1492_MONOMER

56. R05224 (MNXR36169_i), EC 6.3.5.9
   2 H2O + 2 ATP + 2 L-glutamine zwitterion + hydrogenobyrinate ⇌ 2 H(+) + 2 ADP + 2 L-glutamate + 2 phosphate + hydrogenobyrinate a,c-diamide  (intracellular)
   Genes: Rsph17029_3922 or MetaCyc_GHC8_4151_MONOMER or MetaCyc_GHC8_3541_MONOMER or MetaCyc_GHC8_3990_MONOMER or MetaCyc_GHC8_1707_MONOMER or MetaCyc_GHC8_2932_MONOMER

57. cobyrinate:L-glutamine amido-ligase (ADP-forming) (MNXR36227_i), EC 6.3.5.11
   2 H(+) + 2 ADP + 2 L-glutamate + 2 phosphate + cob(II)yrinic acid a,c diamide(4-) ⇌ cob(II)yrinate(6-) + 2 H2O + 2 ATP + 2 L-glutamine zwitterion  (intracellular)
   Genes: Rsph17029_3922

58. R05814 (MNXR55166_i), EC 5.4.1.2
   cob(II)yrinate(6-) ⇌ cobalt-precorrin-8X  (intracellular)
   Genes: Rsph17029_1469

59. R05225 (MNXR36170_i), EC 6.3.5.10
   4 H(+) + 4 ADP + adenosylcobyrate + 4 L-glutamate + 4 phosphate ⇌ adenosylcob(III)yrinate a,c-diamide + 4 H2O + 4 ATP + 4 L-glutamine zwitterion  (intracellular)
   Genes: Rsph17029_2453 or Rsph17029_3563 or Rsph17029_3564 or MetaCyc_GHC8_3624_MONOMER or MetaCyc_GHC8_3625_MONOMER or MetaCyc_GHC8_2492_MONOMER

60. ATP:cob(I)yrinic acid-a,c-diamide Cobeta-adenosyltransferase (MNXR55175_i), EC 2.5.1.17
   H(+) + ATP + Cob(I)yrinate a,c diamide ⇌ adenosylcob(III)yrinate a,c-diamide + triphosphate(4-)  (intracellular)
   Genes: Rsph17029_1464 or Rsph17029_3660

61. ATP:cobinamide Cobeta-adenosyltransferase (MNXR1053_i), EC 2.5.1.17
   H(+) + cob(I)inamide + ATP ⇌ triphosphate(4-) + adenosylcobinamide  (intracellular)
   Genes: Rsph17029_1464 or Rsph17029_3660 or MetaCyc_GHC8_3721_MONOMER or MetaCyc_GHC8_334_MONOMER or MetaCyc_GHC8_1487_MONOMER

62. R05221 (MNXR495_i), EC 2.7.1.156
   H(+) + ADP + adenosylcobinamide phosphate(1-) ⇌ ATP + adenosylcobinamide  (intracellular)
   Genes: Rsph17029_2255

63. R06558 (MNXR60183_i), EC 2.7.1.156
   H(+) + GTP + adenosylcobinamide ⇌ H(+) + GDP(2-) + adenosylcobinamide phosphate(1-)  (intracellular)
   Genes: Rsph17029_2255

64. adenosylcobyric acid:(R)-1-aminopropan-2-yl phosphate ligase (MNXR469_i), EC 6.3.1.10
   H(+) + ADP + adenosylcobinamide phosphate(1-) + phosphate ⇌ (R)-1-ammoniopropan-2-yl phosphate(1-) + ATP + adenosylcobyrate  (intracellular)
   Genes: Rsph17029_2087 or Rsph17029_2445 or MetaCyc_GHC8_2121_MONOMER

65. adenosylcobyric acid:(R)-1-aminopropan-2-ol ligase (ADP-forming) (MNXR468_i), EC 6.3.1.10
   H(+) + adenosylcobinamide + ADP + phosphate ⇌ (2R)-2-hydroxypropylammonium + ATP + adenosylcobyrate  (intracellular)
   Genes: Rsph17029_2087 or Rsph17029_2445

66. adenosylcobinamide amidohydrolase (MNXR494_i), EC 3.5.1.90
   H2O + adenosylcobinamide ⇌ (2R)-2-hydroxypropylammonium + adenosylcobyrate  (intracellular)
   Genes: Rsph17029_2087 or Rsph17029_2445

67. ATP:cob(I)alamin Co-beta-adenosyltransferase (MNXR39725_i), EC 2.5.1.17
   H(+) + ATP + cob(I)alamin ⇌ triphosphate(4-) + adenosylcobalamin  (intracellular)
   Genes: MetaCyc_GHC8_3721_MONOMER or MetaCyc_GHC8_334_MONOMER or MetaCyc_GHC8_1487_MONOMER

68. hydrogenobyrinic-acid-a,c-diamide:cobalt cobalt-ligase (ADP-forming) (MNXR55153_i), EC 6.6.1.2
   H2O + ATP + Co(2+) + hydrogenobyrinate a,c-diamide ⇌ 3 H(+) + ADP + phosphate + cob(II)yrinic acid a,c diamide(4-)  (intracellular)
   Genes: Rsph17029_0684 or Rsph17029_0687 or Rsph17029_1468 or MetaCyc_GHC8_698_MONOMER or MetaCyc_GHC8_701_MONOMER or MetaCyc_GHC8_1491_MONOMER or MetaCyc_GHC8_1963_MONOMER

69. cobalt-precorrin 5A acylhydrolase (MNXR60510_i), EC 3.7.1.12
   H(+) + acetaldehyde + Cobalt-precorrin 5B ⇌ 2 H(+) + H2O + cobalt-precorrin 5  (intracellular)
   Genes: Rsph17029_1474

Genes: Rsph17029_1630, Rsph17029_3755, Rsph17029_1962, Rsph17029_2354, Rsph17029_2885, Rsph17029_2337, MetaCyc_GHC8_1995_MONOMER, MetaCyc_GHC8_2391_MONOMER, MetaCyc_GHC8_2929_MONOMER, Rsph17029_1923, Rsph17029_1924, Rsph17029_1938, MetaCyc_GHC8_1957_MONOMER, MetaCyc_GHC8_2374_MONOMER, Rsph17029_1922, Rsph17029_1928, Rsph17029_1929, Rsph17029_1931, MetaCyc_GHC8_1961_MONOMER, Rsph17029_0475, MetaCyc_GHC8_486_MONOMER, Rsph17029_2858, MetaCyc_GHC8_2902_MONOMER, Rsph17029_1932, MetaCyc_GHC8_1965_MONOMER, Rsph17029_1916, Rsph17029_1917, Rsph17029_1930, MetaCyc_GHC8_474_MONOMER, MetaCyc_GHC8_1949_MONOMER, MetaCyc_GHC8_1950_MONOMER, Rsph17029_2335, MetaCyc_GHC8_2372_MONOMER, Rsph17029_0160, Rsph17029_0595, Rsph17029_1476, Rsph17029_2334, Rsph17029_1445, MetaCyc_GHC8_1467_MONOMER, Rsph17029_0220, MetaCyc_GHC8_227_MONOMER, Rsph17029_0705, Rsph17029_2455, MetaCyc_GHC8_719_MONOMER, MetaCyc_GHC8_1306_MONOMER, MetaCyc_GHC8_2494_MONOMER, Rsph17029_1470, Rsph17029_1471, Rsph17029_1475, Rsph17029_1472, MetaCyc_GHC8_1498_MONOMER, Rsph17029_1477, Rsph17029_1469, MetaCyc_GHC8_1492_MONOMER, Rsph17029_3922, MetaCyc_GHC8_4151_MONOMER, MetaCyc_GHC8_3541_MONOMER, MetaCyc_GHC8_3990_MONOMER, MetaCyc_GHC8_1707_MONOMER, MetaCyc_GHC8_2932_MONOMER, Rsph17029_0684, Rsph17029_0687, Rsph17029_1468, MetaCyc_GHC8_698_MONOMER, MetaCyc_GHC8_701_MONOMER, MetaCyc_GHC8_1491_MONOMER, MetaCyc_GHC8_1963_MONOMER, Rsph17029_1464, Rsph17029_3660, Rsph17029_2453, Rsph17029_3563, Rsph17029_3564, MetaCyc_GHC8_3624_MONOMER, MetaCyc_GHC8_3625_MONOMER, MetaCyc_GHC8_2492_MONOMER, MetaCyc_GHC8_3721_MONOMER, MetaCyc_GHC8_334_MONOMER, MetaCyc_GHC8_1487_MONOMER, Rsph17029_2255, MetaCyc_GHC8_2289_MONOMER, Rsph17029_1090, MetaCyc_GHC8_1110_MONOMER, Rsph17029_1091, MetaCyc_GHC8_1111_MONOMER, Rsph17029_3524, Rsph17029_2087, Rsph17029_2445, MetaCyc_GHC8_2121_MONOMER, Rsph17029_1473, MetaCyc_GHC8_1496_MONOMER, Rsph17029_1474, Rsph17029_1904, Rsph17029_1905, Rsph17029_1906, Rsph17029_1927, Rsph17029_1907, Rsph17029_1920, MetaCyc_GHC8_3865_MONOMER